Pathway: Butanoate metabolism - Endosymbiont of Acanthamoeba sp. UWC8
KEGG pathway eaa00650
Organism: Endosymbiont of Acanthamoeba sp. UWC8 (Prokaryotes > Bacteria > Alphaproteobacteria > unclassified Holosporaceae)
Projected from a reference pathway through KEGG orthologs, so not all of it need apply to this organism.
Class: Metabolism > Carbohydrate metabolism

Reactions
- Acetyl-CoA <=> Acetoacetyl-CoA. 2 Acetyl-CoA <=> CoA + Acetoacetyl-CoA (R00238, EC 2.3.1.9). Catalysed by acetyl-CoA C-acetyltransferase: I862_06985.
- Acetoacetate <=> (R)-3-Hydroxybutanoate. (R)-3-Hydroxybutanoate + NAD+ <=> Acetoacetate + NADH + H+ (R01361, EC 1.1.1.30). Catalysed by 3-hydroxybutyrate dehydrogenase: I862_06220.
- Succinate semialdehyde => Succinate. Succinate semialdehyde + NAD+ + H2O <=> Succinate + NADH + H+ (R00713, EC 1.2.1.16). Catalysed by succinate-semialdehyde dehydrogenase / glutarate-semialdehyde dehydrogenase: I862_01175.
- Succinate semialdehyde => Succinate. Succinate semialdehyde + NADP+ + H2O <=> Succinate + NADPH + H+ (R00714, EC 1.2.1.16, 1.2.1.79). Catalysed by succinate-semialdehyde dehydrogenase / glutarate-semialdehyde dehydrogenase: I862_01175.
- Acetoacetate <=> Acetoacetyl-CoA. Succinyl-CoA + Acetoacetate <=> Succinate + Acetoacetyl-CoA (R00410, EC 2.8.3.5). Catalysed by 3-oxoacid CoA-transferase subunit A: I862_05520; 3-oxoacid CoA-transferase subunit B: I862_05515.
- Succinate <=> Fumarate. Quinone + Succinate <=> Hydroquinone + Fumarate (R02164, EC 1.3.5.1). Catalysed by succinate dehydrogenase flavoprotein subunit: sdhA (I862_03120); succinate dehydrogenase iron-sulfur subunit: sdhB (I862_03720); succinate dehydrogenase cytochrome b subunit: I862_03130; succinate dehydrogenase membrane anchor subunit: I862_03125.
- (R)-3-Hydroxybutanoyl-CoA <=> Acetoacetyl-CoA. (R)-3-Hydroxybutanoyl-CoA + NADP+ <=> Acetoacetyl-CoA + NADPH + H+ (R01977, EC 1.1.1.36). Catalysed by acetoacetyl-CoA reductase: I862_06990.
- (R)-3-Hydroxybutanoyl-CoA <=> Poly-beta-hydroxybutyrate. n (R)-3-Hydroxybutanoyl-CoA <=> Poly-beta-hydroxybutyrate + n CoA (R04254, EC 2.3.1.304). Catalysed by poly[(R)-3-hydroxyalkanoate] polymerase subunit PhaC: I862_03265, I862_03480.

Compounds on the reference map, across all species
Pyruvate; Acetyl-CoA; L-Glutamate; 2-Oxoglutarate; Succinate; Succinyl-CoA; Fumarate; Methanol; Butanoyl-CoA; Acetoacetate; Acetone; Succinate semialdehyde; Butanoic acid; Acetoacetyl-CoA; 4-Aminobutanoate; (S)-3-Hydroxy-3-methylglutaryl-CoA; (R)-Malate; Diacetyl; (R)-Acetoin; Crotonoyl-CoA; 4-Hydroxybutanoic acid; (R)-3-Hydroxybutanoate; (S)-3-Hydroxybutanoyl-CoA; Maleic acid; Butanal; (S)-Acetoin; Propan-2-ol; Vinylacetyl-CoA; Glutaconyl-1-CoA; Butanoylphosphate; 2-Hydroxyglutarate; (R,R)-Butane-2,3-diol; (S,S)-Butane-2,3-diol; 2-Hydroxyglutaryl-CoA; (R)-3-Hydroxybutanoyl-CoA; (R)-3-((R)-3-Hydroxybutanoyloxy)butanoate; (S)-2-Acetolactate; 1-Butanol; Poly-beta-hydroxybutyrate; 3-Butynoate; 3-Butyn-1-al; 3-Butyn-1-ol; 4-Hydroxybutyryl-CoA; Methyl acetate; meso-2,3-Butanediol; Propane; Butane

Related pathways
- Glycolysis / Gluconeogenesis; Citrate cycle (TCA cycle); Alanine, aspartate and glutamate metabolism; Pyruvate metabolism; Vitamin B6 metabolism
